Cardiolipin Biosynthesis CL(12:0/14:1(9Z)/18:1(9Z)/26:1(9Z)) (SMP0005946, PW006744)

Organism: Saccharomyces cerevisiae
Category: Metabolic

Description:
The biosynthesis of cardiolipin (CL) begins in the endoplasmic reticulum. Glycerone phosphate interacts with an NADPH resulting in the release of NADP and glycerol 3-phosphate. Glycerol 3-phosphate reacts with glycerol-3-phosphate O-acyltransferase resulting in the release of 1-acyl-sn-glycerol 3-phosphate (lysophosphatidic acid or LysoPA). The resulting compound reacts with an acyl-CoA via lysophosphatidate acyltransferase, resulting in the release of a phosphatidic acid (PA or 1,2-diacyl-sn-glycerol 3-phosphate). Phosphatidic acid is transported to the mitochondrial outer membrane. Once in, it gets transported into the mitochondrial inner membrane. The phosphatidic acid reacts with cytidine triphosphate through a phosphatidate cytidyltransferase resulting in the release of a CDP-diacylglycerol (CDP-DG). The resulting compound reacts with a glycerol 3-phosphate through a CDP-diacylglycerol-glycerol-3-phosphate 3-phosphatidyltransferase resulting in the release of cytidine monophosphate and phosphatidylglycerophosphate (PGP). PGP reacts with phosphatidylglycerophosphatase GEP4 resulting in the release of phosphatidylglycerol (PG). PG reacts with a CDP-DG through a cardiolipin synthase resulting in the release of CL and cytidine monophosphate. Cardiolipin remodelling begins with the removal of an acyl chain to form 1-monolysocardiolipin (1-MLCL) via the lipase Cld1p. This is followed by the enzyme Taz1p transferring an acyl chain from a phospholipid (e.g. phosphatidylcholine) to reform cardiolipin.

Reactions and transport:
1. Hydrogen Ion + Glycerone phosphate + NADPH => NADP + Glycerol 3-phosphate
2. (2E)-Hexadecenoyl-CoA + Glycerol 3-phosphate => Coenzyme A + 1-palmitoylglycerol 3-phosphate; enzyme: Glycerol-3-phosphate O-acyltransferase (GPT2, SCT1)
3. Palmityl-CoA + 1-palmitoylglycerol 3-phosphate => Coenzyme A + PA(12:0/14:1(9Z)); enzyme: oleoyl-CoA: lysophosphatidate acyltransferase (LOA1, ALE1, TGL4, SLC1, TGL5)
4. Transport: PA(12:0/14:1(9Z)) [Mitochondrial Outer Membrane] => PA(12:0/14:1(9Z)) [Inner Membrane]; transporter: Ups1/Mdm35p heterodimer (UPS1, MDM35)
5. Transport: PA(12:0/14:1(9Z)) [Endoplasmic Reticulum] => PA(12:0/14:1(9Z)) [Mitochondrial Outer Membrane]; transporter: ERMES COMPLEX (MMM1, MDM12, MDM10, MDM34)
6. PA(12:0/14:1(9Z)) + Cytidine triphosphate + Hydrogen Ion => CDP-DG(12:0/14:1(9Z)) + Pyrophosphate; enzyme: Phosphatidate cytidylyltransferase (CDS1, TAM41); EC 2.7.7.41
7. CDP-DG(12:0/14:1(9Z)) + Glycerol 3-phosphate => Cytidine monophosphate + PGP(16:0/16:0) + Hydrogen Ion; enzyme: CDP-diacylglycerol--glycerol-3-phosphate 3-phosphatidyltransferase (PGS1); EC 2.7.8.5
8. Water + PGP(16:0/16:0) => PG(16:0/16:0) + Phosphate; enzyme: Phosphatidylglycerophosphatase GEP4, mitochondrial (GEP4); EC 3.1.3.27
9. CDP-DG(18:1(9Z)/26:1(9Z)) + PG(16:0/16:0) => Cytidine monophosphate + Hydrogen Ion + CL(12:0/14:1(9Z)/18:1(9Z)/26:1(9Z)); enzyme: Cardiolipin synthase (CMP-forming) (CRD1); EC 2.7.8.41
10. CL(12:0/14:1(9Z)/18:1(9Z)/26:1(9Z)) => CL(12:0/14:1(9Z)/18:1(9Z)/26:1(9Z)) (the change is not specified)
11. CL(12:0/14:1(9Z)/18:1(9Z)/26:1(9Z)) => 1-MLCL(0:0/12:0/14:1(9Z)/18:1(9Z)); enzyme: lipase Cldp1 (CENPK1137D_3078)
12. 1-MLCL(0:0/12:0/14:1(9Z)/18:1(9Z)) => 2-MLCL(12:0/14:1(9Z)/18:1(9Z)/0:0)
13. 2-MLCL(12:0/14:1(9Z)/18:1(9Z)/0:0) => 2-MLCL(12:0/14:1(9Z)/18:1(9Z)/0:0) (the change is not specified)
14. 2-MLCL(12:0/14:1(9Z)/18:1(9Z)/0:0) => CL(12:0/14:1(9Z)/18:1(9Z)/26:1(9Z)); enzyme: transacylase Taz1p (CENPK1137D_1833)

Proteins:
Glycerol-3-phosphate O-acyltransferase 2 (GPT2, P36148); Glycerol-3-phosphate O-acyltransferase 1 (SCT1, P32784); acyl-CoA:lyso-phospholipid acyltransferase (ALE1, Q08548); Probable 1-acyl-sn-glycerol-3-phosphate acyltransferase (SLC1, P33333); Lipase 4 (TGL4, P36165); Lysophosphatidic acid:oleoyl-CoA acyltransferase 1 (LOA1, Q06508); Lipase 5 (TGL5, Q12043); CDP-diacylglycerol--glycerol-3-phosphate 3-phosphatidyltransferase (PGS1, P25578); Phosphatidate cytidylyltransferase, mitochondrial (TAM41, P53230); Phosphatidylglycerophosphatase GEP4, mitochondrial (GEP4, P38812); Protein UPS1, mitochondrial (UPS1, Q05776); Mitochondrial distribution and morphology protein 34 (MDM34, P53083); Phosphatidate cytidylyltransferase (CDS1, P38221); Mitochondrial distribution and morphology protein 35 (MDM35, O60200); Maintenance of mitochondrial morphology protein 1 (MMM1, P41800); Mitochondrial distribution and morphology protein 10 (MDM10, P18409); Mitochondrial distribution and morphology protein 12 (MDM12, Q92328); Cardiolipin synthase (CMP-forming) (CRD1, Q07560); lipase Cldp1 (CENPK1137D_3078, N1P9W4); transacylase Taz1p (CENPK1137D_1833, N1NWI7)

Metabolites:
(2E)-Hexadecenoyl-CoA; 1-MLCL(0:0/12:0/14:1(9Z)/18:1(9Z)); 1-palmitoylglycerol 3-phosphate; 2-MLCL(12:0/14:1(9Z)/18:1(9Z)/0:0); CDP-DG(12:0/14:1(9Z)); CDP-DG(18:1(9Z)/26:1(9Z)); CL(12:0/14:1(9Z)/18:1(9Z)/26:1(9Z)); Coenzyme A; Cytidine monophosphate; Cytidine triphosphate; Glycerol 3-phosphate; Glycerone phosphate; Hydrogen Ion; NADP; NADPH; PA(12:0/14:1(9Z)); PG(16:0/16:0); PGP(16:0/16:0); Palmityl-CoA; Phosphate; Pyrophosphate; Water